Xylan Metabolism in an organism or community that the file does not name
Subsystem of SRR9220659.asm1 (Gibbons-Lab/2021_microbiome_course_data), a genome-scale metabolic model of an organism or community that the file does not name. It holds 4 reactions and 1 gene.
The model file names no subsystems; reactions are grouped by the subsystem or pathway that their identifiers have in BiGG, VMH, KEGG or MetaCyc, so a group may be only a fragment of its pathway.

- H2O + Xylan (4 backbone units, 1 glcur side chain) ⇌ D-Glucuronate + Xylotetraose in the cytosol. Alpha-glucuronidase, de-branching xylan, no gene assigned.
- 3 H2O + Xylotetraose ⇌ 4 D-Xylose in the cytosol. Exo-xylosidase, encoded by k141_38_66.
- 2 H2O + Xylotriose ⇌ 3 D-Xylose in the cytosol. Exo-xylosidase, encoded by k141_38_66.
- H2O + Xylobiose ⇌ 2 D-Xylose in the cytosol. Exo-xylosidase, encoded by k141_38_66.